One subsystem of Mergem of draft translated to metanetx (mergem v1.1.0) (natJimenez/eukaryo_methods), a genome-scale metabolic model of an organism or community that the file does not name: 3 reactions and 6 genes.
The model file names no subsystems; reactions are grouped by the subsystem or pathway that their identifiers have in BiGG, VMH, KEGG or MetaCyc, so a group may be only a fragment of its pathway.

1. luteolin triglucoronide β-glucuronidase
   luteolin 7-O-[β-D-glucosyluronate-(1,2)-β-D-glucosiduronate]-4'-O-β-D-glucosiduronate + H2O → luteolin 7-O-β-D-diglucuronide + β-D-glucuronate  (cytosol)
   Genes: gp_EGW__ONE____TWO____SIX____SIX____SEVEN______FOUR____SIX______ONE__ or gp_EGV__NINE____EIGHT____EIGHT____SEVEN____FIVE______FOUR____SIX______ONE__ or gp_EGV__NINE____EIGHT____NINE____ONE____TWO______FOUR____SIX______ONE__

2. luteolin-7-O-diglucuronide peroxidase
   2 luteolin 7-O-β-D-diglucuronide + hydrogen peroxide → 2 a radical of luteolin-7-O-diglucuronide + 2 H2O  (cytosol)
   Genes: gp_EGV__NINE____SIX____SIX____ONE____FOUR______FOUR____SIX______ONE__ or gp_EGV__NINE____SIX____SIX____ONE____SIX______FOUR____SIX______ONE__ or gp_EGW__ZERO____FOUR____NINE____ONE____ZERO______FOUR____SIX______ONE__

3. luteolin monoglucuronide β-glucuronidase
   luteolin 7-O-β-D-glucuronide + H2O → luteolin + β-D-glucuronate + H+  (cytosol)
   Genes: gp_EGW__ONE____TWO____SIX____SIX____SEVEN______FOUR____SIX______ONE__ or gp_EGV__NINE____EIGHT____EIGHT____SEVEN____FIVE______FOUR____SIX______ONE__ or gp_EGV__NINE____EIGHT____NINE____ONE____TWO______FOUR____SIX______ONE__

Genes: gp_EGV__NINE____SIX____SIX____ONE____FOUR______FOUR____SIX______ONE__, gp_EGV__NINE____SIX____SIX____ONE____SIX______FOUR____SIX______ONE__, gp_EGW__ZERO____FOUR____NINE____ONE____ZERO______FOUR____SIX______ONE__, gp_EGW__ONE____TWO____SIX____SIX____SEVEN______FOUR____SIX______ONE__, gp_EGV__NINE____EIGHT____EIGHT____SEVEN____FIVE______FOUR____SIX______ONE__, gp_EGV__NINE____EIGHT____NINE____ONE____TWO______FOUR____SIX______ONE__

Subsystem: luteolin triglucuronide degradation